One subsystem of Model Exported from COBRA Toolbox (hongzhonglu/yeast_GEM_multi_omics_analysis), a genome-scale metabolic model of Saccharomyces cerevisiae S288C: 19 reactions and 13 genes.

1. 2-deoxy-D-arabino-heptulosonate 7-phosphate synthetase
   D-erythrose 4-phosphate + H2O + phosphoenolpyruvate => 7-phospho-2-dehydro-3-deoxy-D-arabino-heptonic acid + phosphate  (cytoplasm)
   Genes: ARO3 or ARO4

2. 3-deoxy-D-arabino-heptulosonate 7-phosphate synthetase
   D-erythrose 4-phosphate + H2O + phosphoenolpyruvate => 7-phospho-2-dehydro-3-deoxy-D-arabino-heptonic acid + phosphate  (cytoplasm)
   Genes: ARO4 or ARO3

3. 3-dehydroquinate synthase
   7-phospho-2-dehydro-3-deoxy-D-arabino-heptonic acid => 3-dehydroquinate + phosphate  (cytoplasm)
   Genes: ARO1

4. 3-dehydroquinate dehydratase
   3-dehydroquinate => 3-dehydroshikimate + H2O  (cytoplasm)
   Genes: ARO1

5. shikimate dehydrogenase
   3-dehydroshikimate + H+ + NADPH => NADP(+) + shikimate  (cytoplasm)
   Genes: ARO1

6. prephenate dehydrogenase (NADP)
   NADP(+) + prephenate => 3-(4-hydroxyphenyl)pyruvate + CO2 + NADPH  (cytoplasm)
   Genes: TYR1

7. tyrosine transaminase
   3-(4-hydroxyphenyl)pyruvate + L-alanine <=> L-tyrosine + pyruvate  (cytoplasm)
   Genes: ARO9

8. phenylalanine transaminase
   L-phenylalanine + pyruvate <=> keto-phenylpyruvate + L-alanine  (cytoplasm)
   Genes: ARO9
   Note: MetaNetX ID curated (PR #220) | KEGG ID curated (PR #220)

9. tryptophan transaminase
   keto-phenylpyruvate + L-tryptophan => indole-3-pyruvate + L-phenylalanine  (cytoplasm)
   Genes: ARO9

10. shikimate kinase
   ATP + shikimate => 3-phosphoshikimic acid + ADP + H+  (cytoplasm)
   Genes: ARO1

11. 3-phosphoshikimate 1-carboxyvinyltransferase
   3-phosphoshikimic acid + phosphoenolpyruvate => 5-O-(1-carboxyvinyl)-3-phosphoshikimic acid + phosphate  (cytoplasm)
   Genes: ARO1

12. chorismate synthase
   5-O-(1-carboxyvinyl)-3-phosphoshikimic acid => chorismate + phosphate  (cytoplasm)
   Genes: ARO2

13. anthranilate synthase
   chorismate + L-glutamine => anthranilate + H+ + L-glutamate + pyruvate  (cytoplasm)
   Genes: TRP2 and TRP3

14. anthranilate phosphoribosyltransferase
   anthranilate + PRPP => diphosphate + N-(5-phospho-beta-D-ribosyl)anthranilate  (cytoplasm)
   Genes: TRP4

15. phosphoribosylanthranilate isomerase
   N-(5-phospho-beta-D-ribosyl)anthranilate => 1-(2-carboxyphenylamino)-1-deoxy-D-ribulose 5-phosphate  (cytoplasm)
   Genes: TRP1

16. indole-3-glycerol-phosphate synthase
   1-(2-carboxyphenylamino)-1-deoxy-D-ribulose 5-phosphate + H+ => 1-C-(indol-3-yl)glycerol 3-phosphate + CO2 + H2O  (cytoplasm)
   Genes: TRP3

17. tryptophan synthase (indoleglycerol phosphate)
   1-C-(indol-3-yl)glycerol 3-phosphate + L-serine => glyceraldehyde 3-phosphate + H2O + L-tryptophan  (cytoplasm)
   Genes: TRP5

18. chorismate mutase
   chorismate => prephenate  (cytoplasm)
   Genes: ARO7

19. prephenate dehydratase
   H+ + prephenate => CO2 + H2O + keto-phenylpyruvate  (cytoplasm)
   Genes: PHA2
   Note: MetaNetX ID curated (PR #220)

Genes: ARO3, ARO4, ARO1, TRP4, TRP2, TRP3, ARO7, ARO2, TRP1, PHA2, TYR1, TRP5, ARO9

Subsystem: Phenylalanine, tyrosine and tryptophan biosynthesis